Reactions with no subsystem in Borreliella afzelii HLJ01
Subsystem of KBase model GCF_000304735.1, a genome-scale metabolic model of Borreliella afzelii HLJ01. It holds 138 reactions and 99 genes.

1. FACOAL160(ISO) (rxn05250_c0), EC 6.2.1.3
   ATP + CoA + fa6 => PPi + AMP + fa6coa  (cytosol)
   Genes: BAFHLJ01_RS02980 and BAFHLJ01_RS00665

2. isohexadecanoyl-1-acylglycerol-3-phosphate O-acyltransferase (rxn10219_c0), EC 2.3.1.51
   fa6coa + 1-isohexadecanoyl-sn-glycerol 3-phosphate => CoA + H+ + 1,2-diisohexadecanoyl-sn-glycerol 3-phosphate  (cytosol)
   Genes: BAFHLJ01_RS00185

3. isohexadecanoyl-phosphatidate cytidylyltransferase (rxn10225_c0), EC 2.7.7.41
   CTP + 1,2-diisohexadecanoyl-sn-glycerol 3-phosphate <=> PPi + H+ + CDP-1,2-diisohexadecanoylglycerol  (cytosol)
   Genes: BAFHLJ01_RS00575

4. DNA replication (rxn13783_c0)
   => DNA replication  (cytosol)
   Genes: BAFHLJ01_RS02280 and BAFHLJ01_RS00175 and BAFHLJ01_RS00220 and BAFHLJ01_RS01690 and BAFHLJ01_RS03865 and BAFHLJ01_RS03595 and BAFHLJ01_RS00550 and BAFHLJ01_RS02185 and BAFHLJ01_RS02910 and BAFHLJ01_RS02335 and BAFHLJ01_RS00180

5. GramNegativeBiomass auto biomass (bio1_biomass)
   35.5403 H2O + 40.1102 ATP + 0.00309647 NAD + 0.00309647 NADP + 0.00309647 CoA + 0.00309647 FAD + 0.00309647 Pyridoxal phosphate + 0.00309647 S-Adenosyl-L-methionine + 0.219088 L-Glutamate + 0.00309647 Heme + 0.00309647 Mn2+ + 0.50987 Glycine + 0.00309647 Zn2+ + 0.427934 L-Alanine + 0.135407 GTP + 0.285438 L-Lysine + 0.200831 L-Aspartate + 0.00309647 GSH + 0.00309647 Sulfate + 0.246697 L-Arginine + 0.0841036 CTP + 0.219088 L-Glutamine + 0.179456 L-Serine + 0.00309647 TPP + 0.00309647 Cu2+ + 0.127801 L-Methionine + 0.0908319 UTP + 0.00309647 Ca2+ + 0.0472019 L-Tryptophan + 0.154519 L-Phenylalanine + 0.120677 L-Tyrosine + 0.0761465 L-Cysteine + 0.00309647 Tetrahydrofolate + 0.00309647 Cl- + 0.375389 L-Leucine + 0.0229788 dATP + 0.00309647 Putrescine + 0.0792636 L-Histidine + 0.184355 L-Proline + 0.200831 L-Asparagine + 0.00309647 Co2+ + 0.352233 L-Valine + 0.211073 L-Threonine + 0.00309647 Calomide + 0.00309647 10-Formyltetrahydrofolate + 0.00309647 K+ + 0.00309647 Riboflavin + 0.00906973 dGTP + 0.00309647 Mg + 0.00309647 Spermidine + 0.241799 L-Isoleucine + 0.00309647 5-Methyltetrahydrofolate + 0.00906973 dCTP + 0.0229788 TTP + 0.00309647 Siroheme + 0.0250106 Bactoprenyl diphosphate + 0.00309647 Fe2+ + 0.00309647 fe3 + 0.00309647 ACP + 0.00309647 2-Demethylmenaquinone 8 + 0.0250106 core oligosaccharide lipid A + 0.00309647 Menaquinone 8 + 0.010648 phosphatidylethanolamine dioctadecanoyl + 0.010648 Phosphatidylglycerol dioctadecanoyl + 0.00309647 Ubiquinone-8 + 0.0250106 Peptidoglycan polymer (n subunits) + 0.010648 Diisoheptadecanoylphosphatidylethanolamine + 0.010648 Dianteisoheptadecanoylphosphatidylethanolamine + 0.010648 Diisoheptadecanoylphosphatidylglycerol + 0.010648 Dianteisoheptadecanoylphosphatidylglycerol + 0.010648 Stearoylcardiolipin (B. subtilis) + 0.010648 Isoheptadecanoylcardiolipin (B. subtilis) + 0.010648 Anteisoheptadecanoylcardiolipin (B. subtilis) + Protein biosynthesis + DNA replication + RNA transcription => 40 ADP + 39.9969 Phosphate + 0.484615 PPi + 40 H+ + 0.00309647 Dimethylbenzimidazole + 0.00309647 Cobinamide + Biomass + 0.00309647 apo-ACP + 0.0250106 Peptidoglycan polymer (n-1 subunits)  (cytosol)

6. Peptidoglycan subunit synthesis (rxn10199_c0)
   Undecaprenyl-diphospho-N-acetylmuramoyl--N-acetylglucosamine-L-ala-D-glu-meso-2-6-diaminopimeloyl-D-ala-D-ala + Peptidoglycan polymer (n-1 subunits) <=> Bactoprenyl diphosphate + Peptidoglycan polymer (n subunits)  (cytosol)
   Genes: BAFHLJ01_RS03700

7. aminopeptidase (rxn12637_c0), EC 3.4.13.18
   H2O + gly-asp-L <=> Glycine + L-Aspartate  (cytosol)
   Genes: BAFHLJ01_RS00505 or BAFHLJ01_RS03055

8. Gly-Phe aminopeptidase (rxn12846_c0), EC 3.4.11.2
   H2O + Gly-Phe <=> Glycine + L-Phenylalanine  (cytosol)
   Genes: BAFHLJ01_RS00505 or BAFHLJ01_RS03055

9. aminopeptidase (rxn12641_c0), EC 3.4.13.18
   H2O + L-alanylglycine <=> Glycine + L-Alanine  (cytosol)
   Genes: BAFHLJ01_RS00505 or BAFHLJ01_RS03055

10. Gly-Try aminopeptidase (rxn12847_c0), EC 3.4.11.2
   H2O + Gly-Tyr <=> Glycine + L-Tyrosine  (cytosol)
   Genes: BAFHLJ01_RS00505 or BAFHLJ01_RS03055

11. aminopeptidase (rxn12646_c0), EC 3.4.13.18
   H2O + Gly-Gln <=> Glycine + L-Glutamine  (cytosol)
   Genes: BAFHLJ01_RS00505 or BAFHLJ01_RS03055

12. Gly-Cys aminopeptidase (rxn12844_c0), EC 3.4.11.2
   H2O + Gly-Cys <=> Glycine + L-Cysteine  (cytosol)
   Genes: BAFHLJ01_RS00505 or BAFHLJ01_RS03055

13. methionyl aminopeptidase (rxn12634_c0)
   H2O + gly-glu-L <=> L-Glutamate + Glycine  (cytosol)
   Genes: BAFHLJ01_RS00505 or BAFHLJ01_RS03055

14. methionyl aminopeptidase (rxn12640_c0)
   H2O + ala-L-glu-L <=> L-Glutamate + L-Alanine  (cytosol)
   Genes: BAFHLJ01_RS00505 or BAFHLJ01_RS03055

15. methionyl aminopeptidase (rxn12644_c0)
   H2O + ala-L-Thr-L <=> L-Alanine + L-Threonine  (cytosol)
   Genes: BAFHLJ01_RS00505 or BAFHLJ01_RS03055

16. aminopeptidase (rxn12639_c0), EC 3.4.13.18
   H2O + Ala-Gln <=> L-Alanine + L-Glutamine  (cytosol)
   Genes: BAFHLJ01_RS00505 or BAFHLJ01_RS03055

17. aminopeptidase (rxn12633_c0), EC 3.4.13.18
   H2O + ala-L-asp-L <=> L-Alanine + L-Aspartate  (cytosol)
   Genes: BAFHLJ01_RS00505 or BAFHLJ01_RS03055

18. aminopeptidase (rxn12642_c0), EC 3.4.13.18
   H2O + Ala-His <=> L-Alanine + L-Histidine  (cytosol)
   Genes: BAFHLJ01_RS00505 or BAFHLJ01_RS03055

19. methionyl aminopeptidase (rxn12636_c0)
   H2O + H+ + met-L-ala-L <=> L-Alanine + L-Methionine  (cytosol)
   Genes: BAFHLJ01_RS00505 or BAFHLJ01_RS03055

20. aminopeptidase (rxn12635_c0), EC 3.4.13.18
   H2O + Gly-Met <=> Glycine + L-Methionine  (cytosol)
   Genes: BAFHLJ01_RS00505 or BAFHLJ01_RS03055

21. Gly-Leu aminopeptidase (rxn12845_c0), EC 3.4.11.2
   H2O + Gly-Leu <=> Glycine + L-Leucine  (cytosol)
   Genes: BAFHLJ01_RS00505 or BAFHLJ01_RS03055

22. methionyl aminopeptidase (rxn12645_c0)
   H2O + gly-asn-L <=> Glycine + L-Asparagine  (cytosol)
   Genes: BAFHLJ01_RS00505 or BAFHLJ01_RS03055

23. Threonine dehydrogenase (rxn13143_c0)
   NADH + Acetate + Glycine + 2 H+ => H2O + NAD + L-Threonine  (cytosol)

24. NAD kinase (dTTP) (rxn10060_c0), EC 2.7.1.23
   NAD + TTP <=> NADP + H+ + dTDP  (cytosol)
   Genes: BAFHLJ01_RS01535

25. methionyl aminopeptidase (rxn12638_c0)
   H2O + gly-pro-L => Glycine + L-Proline  (cytosol)
   Genes: BAFHLJ01_RS00505 or BAFHLJ01_RS03055

26. FACOAL150(anteiso) (rxn05248_c0), EC 6.2.1.3
   ATP + CoA + fa4 => PPi + AMP + fa4coa  (cytosol)
   Genes: BAFHLJ01_RS02980 and BAFHLJ01_RS00665

27. anteisopentadecanoyl-1-acylglycerol-3-phosphate O-acyltransferase (rxn10218_c0), EC 2.3.1.51
   fa4coa + 1-anteisopentadecanoyl-sn-glycerol 3-phosphate => CoA + H+ + 1,2-dianteisopentadecanoyl-sn-glycerol 3-phosphate  (cytosol)
   Genes: BAFHLJ01_RS00185

28. anteisopentadecanoyl-phosphatidate cytidylyltransferase (rxn10224_c0), EC 2.7.7.41
   CTP + 1,2-dianteisopentadecanoyl-sn-glycerol 3-phosphate <=> PPi + H+ + CDP-1,2-dianteisopentadecanoylglycerol  (cytosol)
   Genes: BAFHLJ01_RS00575

29. stearoyl-1-acylglycerol-3-phosphate O-acyltransferase (rxn10213_c0), EC 2.3.1.51
   H+ + strcoa + 1-octadecanoyl-sn-glycerol 3-phosphate => CoA + 1,2-dioctadecanoyl-sn-glycerol 3-phosphate  (cytosol)
   Genes: BAFHLJ01_RS00185

30. RNA transcription (rxn13784_c0)
   => RNA transcription  (cytosol)
   Genes: BAFHLJ01_RS02210 and BAFHLJ01_RS03535 and BAFHLJ01_RS04050 and BAFHLJ01_RS01915 and BAFHLJ01_RS03735 and BAFHLJ01_RS03565 and BAFHLJ01_RS03560 and BAFHLJ01_RS01920 and BAFHLJ01_RS02530

31. aminopeptidase (rxn12643_c0), EC 3.4.13.18
   H2O + Ala-Leu => L-Alanine + L-Leucine  (cytosol)
   Genes: BAFHLJ01_RS00505 or BAFHLJ01_RS03055

32. FACOAL170(anteiso) (rxn05251_c0), EC 6.2.1.3
   ATP + CoA + fa12 => PPi + AMP + fa12coa  (cytosol)
   Genes: BAFHLJ01_RS02980 and BAFHLJ01_RS00665

33. anteisoheptadecanoyl-1-acylglycerol-3-phosphate O-acyltransferase (rxn10215_c0), EC 2.3.1.51
   fa12coa + 1-anteisoheptadecanoyl-sn-glycerol 3-phosphate => CoA + H+ + 1,2-dianteisoheptadecanoyl-sn-glycerol 3-phosphate  (cytosol)
   Genes: BAFHLJ01_RS00185

34. anteisoheptadecanoyl-phosphatidate cytidylyltransferase (rxn10221_c0), EC 2.7.7.41
   CTP + 1,2-dianteisoheptadecanoyl-sn-glycerol 3-phosphate <=> PPi + H+ + CDP-1,2-dianteisoheptadecanoylglycerol  (cytosol)
   Genes: BAFHLJ01_RS00575

35. anteisoheptadecanoyl-CDPdiacylglycerol:sn-glycerol-3-phosphate 3-phosphatidyltransferase (rxn10260_c0), EC 2.7.8.5
   Glycerol-3-phosphate + CDP-1,2-dianteisoheptadecanoylglycerol => CMP + Dianteisoheptadecanoylphosphatidylglycerophosphate  (cytosol)

36. anteisoheptadecanoyl-Phosphatidylglycerophosphate phosphohydrolase (rxn10266_c0), EC 3.1.3.27
   H2O + Dianteisoheptadecanoylphosphatidylglycerophosphate => Phosphate + H+ + Dianteisoheptadecanoylphosphatidylglycerol  (cytosol)

37. anteisoheptadecanoyl-cardiolipin synthase (rxn10338_c0)
   2 Dianteisoheptadecanoylphosphatidylglycerol => Glycerol + Anteisoheptadecanoylcardiolipin (B. subtilis)  (cytosol)

38. anteisoheptadecanoyl-CDPdiacylglycerol-serine O-phosphatidyltransferase (rxn10227_c0), EC 2.7.8.8
   L-Serine + CDP-1,2-dianteisoheptadecanoylglycerol => CMP + 2 H+ + Dianteisoheptadecanoylphosphatidylserine  (cytosol)

39. anteisoheptadecanoyl-phosphatidylserine decarboxylase (rxn10233_c0), EC 4.1.1.65
   2 H+ + Dianteisoheptadecanoylphosphatidylserine => CO2 + Dianteisoheptadecanoylphosphatidylethanolamine  (cytosol)

40. anteisoheptadecanoyl-glycerol-3-phosphate O-acyltransferase (rxn10206_c0), EC 2.3.1.15
   Glycerol-3-phosphate + fa12coa => CoA + 1-anteisoheptadecanoyl-sn-glycerol 3-phosphate  (cytosol)

41. Protein biosynthesis (rxn13782_c0)
   => Protein biosynthesis  (cytosol)
   Genes: BAFHLJ01_RS01240 and BAFHLJ01_RS03945 and BAFHLJ01_RS01905 and BAFHLJ01_RS04205 and BAFHLJ01_RS01960 and BAFHLJ01_RS01725 and BAFHLJ01_RS00540 and BAFHLJ01_RS01685 and BAFHLJ01_RS00025 and BAFHLJ01_RS00595 and BAFHLJ01_RS00545 and BAFHLJ01_RS02455 and BAFHLJ01_RS02445 and BAFHLJ01_RS03540 and BAFHLJ01_RS03935 and BAFHLJ01_RS01815 and BAFHLJ01_RS00655 and BAFHLJ01_RS02450 and BAFHLJ01_RS02205 and BAFHLJ01_RS02460 and BAFHLJ01_RS01930 and BAFHLJ01_RS02490 and BAFHLJ01_RS01680 and BAFHLJ01_RS01145 and BAFHLJ01_RS01665 and BAFHLJ01_RS02425 and BAFHLJ01_RS02440 and BAFHLJ01_RS02500 and BAFHLJ01_RS02950 and BAFHLJ01_RS01935 and BAFHLJ01_RS02505 and BAFHLJ01_RS03100 and BAFHLJ01_RS01660 and BAFHLJ01_RS00555 and BAFHLJ01_RS02485 and BAFHLJ01_RS03990 and BAFHLJ01_RS01265 and BAFHLJ01_RS02480 and BAFHLJ01_RS02235 and BAFHLJ01_RS01910 and BAFHLJ01_RS01125 and BAFHLJ01_RS02985 and BAFHLJ01_RS03520 and BAFHLJ01_RS02535 and BAFHLJ01_RS00485 and BAFHLJ01_RS02435 and BAFHLJ01_RS00905 and BAFHLJ01_RS02470 and BAFHLJ01_RS02525 and BAFHLJ01_RS02515 and BAFHLJ01_RS03725 and BAFHLJ01_RS02475 and BAFHLJ01_RS02420 and BAFHLJ01_RS02585 and BAFHLJ01_RS01085 and BAFHLJ01_RS02465 and BAFHLJ01_RS02495 and BAFHLJ01_RS02430 and BAFHLJ01_RS02520 and BAFHLJ01_RS02410 and BAFHLJ01_RS04070 and BAFHLJ01_RS00900 and BAFHLJ01_RS03010 and BAFHLJ01_RS02415 and BAFHLJ01_RS01825 and BAFHLJ01_RS00305 and BAFHLJ01_RS01925

42. rxn04132 (rxn04132_c0)
   H2O + 5-Hydroxyisourate => CO2 + H+ + (R)-Allantoin  (cytosol)

43. D-mannose-6-phosphate aldose-ketose-isomerase (rxn00559_c0), EC 5.3.1.8
   D-mannose-6-phosphate <=> D-fructose-6-phosphate  (cytosol)
   Genes: BAFHLJ01_RS02020

44. diphosphate:D-fructose-6-phosphate 1-phosphotransferase (rxn00551_c0), EC 2.7.1.90
   PPi + D-fructose-6-phosphate <=> Phosphate + H+ + D-fructose-1,6-bisphosphate  (cytosol)
   Genes: BAFHLJ01_RS03675

45. D-glucose-6-phosphate aldose-ketose-isomerase (rxn00558_c0), EC 5.3.1.9
   D-glucose-6-phosphate <=> D-fructose-6-phosphate  (cytosol)
   Genes: BAFHLJ01_RS03690

46. FACOAL140(ISO) (rxn05247_c0), EC 6.2.1.3
   ATP + CoA + fa1 => PPi + AMP + fa1coa  (cytosol)
   Genes: BAFHLJ01_RS02980 and BAFHLJ01_RS00665

47. isotetradecanoyl-1-acylglycerol-3-phosphate O-acyltransferase (rxn10216_c0), EC 2.3.1.51
   fa1coa + 1-isotetradecanoyl-sn-glycerol 3-phosphate => CoA + H+ + 1,2-diisotetradecanoyl-sn-glycerol 3-phosphate  (cytosol)
   Genes: BAFHLJ01_RS00185

48. isotetradecanoyl-phosphatidate cytidylyltransferase (rxn10222_c0), EC 2.7.7.41
   CTP + 1,2-diisotetradecanoyl-sn-glycerol 3-phosphate <=> PPi + H+ + CDP-1,2-diisotetradecanoylglycerol  (cytosol)
   Genes: BAFHLJ01_RS00575

49. FACOAL170(ISO) (rxn05252_c0), EC 6.2.1.3
   ATP + CoA + fa11 => PPi + AMP + fa11coa  (cytosol)
   Genes: BAFHLJ01_RS02980 and BAFHLJ01_RS00665

50. isoheptadecanoyl-1-acylglycerol-3-phosphate O-acyltransferase (rxn10214_c0), EC 2.3.1.51
   fa11coa + 1-isoheptadecanoyl-sn-glycerol 3-phosphate => CoA + H+ + 1,2-diisoheptadecanoyl-sn-glycerol 3-phosphate  (cytosol)
   Genes: BAFHLJ01_RS00185

51. isoheptadecanoyl-phosphatidate cytidylyltransferase (rxn10220_c0), EC 2.7.7.41
   CTP + 1,2-diisoheptadecanoyl-sn-glycerol 3-phosphate <=> PPi + H+ + CDP-1,2-diisoheptadecanoylglycerol  (cytosol)
   Genes: BAFHLJ01_RS00575

52. isoheptadecanoyl-CDPdiacylglycerol:sn-glycerol-3-phosphate 3-phosphatidyltransferase (rxn10259_c0), EC 2.7.8.5
   Glycerol-3-phosphate + CDP-1,2-diisoheptadecanoylglycerol => CMP + Diisoheptadecanoylphosphatidylglycerophosphate  (cytosol)

53. isoheptadecanoyl-Phosphatidylglycerophosphate phosphohydrolase (rxn10265_c0), EC 3.1.3.27
   H2O + Diisoheptadecanoylphosphatidylglycerophosphate => Phosphate + H+ + Diisoheptadecanoylphosphatidylglycerol  (cytosol)

54. isoheptadecanoyl-cardiolipin synthase (rxn10337_c0)
   2 Diisoheptadecanoylphosphatidylglycerol => Glycerol + Isoheptadecanoylcardiolipin (B. subtilis)  (cytosol)

55. isoheptadecanoyl-CDPdiacylglycerol-serine O-phosphatidyltransferase (rxn10226_c0), EC 2.7.8.8
   L-Serine + CDP-1,2-diisoheptadecanoylglycerol => CMP + 2 H+ + Diisoheptadecanoylphosphatidylserine  (cytosol)

56. isoheptadecanoyl-phosphatidylserine decarboxylase (rxn10232_c0), EC 4.1.1.65
   2 H+ + Diisoheptadecanoylphosphatidylserine => CO2 + Diisoheptadecanoylphosphatidylethanolamine  (cytosol)

57. isoheptadecanoyl-glycerol-3-phosphate O-acyltransferase (rxn10205_c0), EC 2.3.1.15
   Glycerol-3-phosphate + fa11coa => CoA + 1-isoheptadecanoyl-sn-glycerol 3-phosphate  (cytosol)

58. FACOAL150(ISO) (rxn05249_c0), EC 6.2.1.3
   ATP + CoA + fa3 => PPi + AMP + fa3coa  (cytosol)
   Genes: BAFHLJ01_RS02980 and BAFHLJ01_RS00665

59. isopentadecanoyl-1-acylglycerol-3-phosphate O-acyltransferase (rxn10217_c0), EC 2.3.1.51
   fa3coa + 1-isopentadecanoyl-sn-glycerol 3-phosphate => CoA + H+ + 1,2-diisopentadecanoyl-sn-glycerol 3-phosphate  (cytosol)
   Genes: BAFHLJ01_RS00185

60. isopentadecanoyl-phosphatidate cytidylyltransferase (rxn10223_c0), EC 2.7.7.41
   CTP + 1,2-diisopentadecanoyl-sn-glycerol 3-phosphate <=> PPi + H+ + CDP-1,2-diisopentadecanoylglycerol  (cytosol)
   Genes: BAFHLJ01_RS00575

61. myristoyl-1-acylglycerol-3-phosphate O-acyltransferase (rxn10212_c0), EC 2.3.1.51
   H+ + Myristoyl-CoA + 1-tetradecanoyl-sn-glycerol 3-phosphate => CoA + 1,2-ditetradecanoyl-sn-glycerol 3-phosphate  (cytosol)
   Genes: BAFHLJ01_RS00185

62. rxn04133 (rxn04133_c0)
   H2O + 5-Hydroxyisourate => CO2 + H+ + Allantoin  (cytosol)

63. hydrogen peroxide reductase (thioredoxin) (rxn09296_c0), EC 1.11.1.-
   H2O2 + trdrd => 2 H2O + trdox  (cytosol)
   Genes: BAFHLJ01_RS00290

64. palmitoyl-1-acylglycerol-3-phosphate O-acyltransferase (rxn10211_c0), EC 2.3.1.51
   Palmitoyl-CoA + 1-hexadecanoyl-sn-glycerol 3-phosphate => CoA + 1,2-dihexadecanoyl-sn-glycerol 3-phosphate  (cytosol)
   Genes: BAFHLJ01_RS00185

65. rxn12060 (rxn12060_c0)
   2 S-Adenosyl-homocysteine + 2 H+ + Theophylline => 2 S-Adenosyl-L-methionine + XAN  (cytosol)

66. 2-octaprenyl-6-methoxyphenol hydroxylase (rxn12224_c0)
   O2 + 2-Octaprenyl-6-methoxyphenol => H2O + 2-Octaprenyl-6-methoxy-1,4-benzoquinone  (cytosol)

67. rxn12008 (rxn12008_c0), EC 2.5.1.-
   Isopentenyldiphosphate + all-trans-Heptaprenyl diphosphate => PPi + H+ + Farnesylfarnesylgeraniol  (cytosol)

68. Myristoyl-[acyl-carrier protein] synthase (rxn13850_c0)
   NAD + Myristoyl-ACP => NADH + 2 H+ + Tetradecenoyl-ACP  (cytosol)

69. (3R)-3-Hydroxypalmitoyl-[acyl-carrier-protein] hydro-lyase (rxn13846_c0)
   H2O + Tetradecenoyl-ACP => HMA  (cytosol)

70. 3-aminopropanaldehyde dehydrogenase (rxn13795_c0)
   NADH + H+ + beta-Alanine => H2O + NAD + 3-aminopropanaldehyde  (cytosol)

71. 1,3-diaminopropane oxidase (rxn13786_c0)
   NH3 + H2O2 + H+ + 3-aminopropanaldehyde => H2O + O2 + 1,3-Propanediamine  (cytosol)

72. Spermidine dehydrogenase (rxn13906_c0)
   4-Aminobutanal + 1,3-Propanediamine + FADH2 => H2O + FAD + H+ + Spermidine  (cytosol)

73. L-aspartate:NADP+ oxidoreductase (deaminating) (rxn04953_c0), EC 1.4.1.21
   NADPH + NH3 + Oxaloacetate + H+ => H2O + NADP + L-Aspartate  (cytosol)

74. 2-amino-4-ketopentanoate thiolase (rxn14242_c0), EC 2.3.1.-
   Acetyl-CoA + D-Alanine => CoA + 2-Amino-4-oxopentanoate  (cytosol)

75. Nitrogen:(NAD) oxidoreductase (N2O-forming) (rxn11937_c0), EC 1.7.99.6
   H2O + NAD + N2 => NADH + H+ + Nitrous oxide  (cytosol)

76. 2-Aminobenzoate carboxy-lyase (rxn00731_c0), EC 4.1.1.24
   H+ + Anthranilate => CO2 + Aniline  (cytosol)

77. 4-Aminobenzoate carboxy-lyase (rxn01356_c0), EC 4.1.1.24
   CO2 + Aniline => H+ + ABEE  (cytosol)

78. 4-hydroxy-benzyl-alcohol dehydrogenase (rxn12239_c0)
   NAD + 4-Hydroxy-benzylalcohol => NADH + H+ + p-Hydroxybenzaldehyde  (cytosol)

79. 2-octaprenylphenol hydroxylase (rxn12225_c0)
   O2 + 2 2-Octaprenylphenol => 2 2-Octaprenyl-6-hydroxyphenol  (cytosol)

80. stearoyl-cardiolipin synthase (rxn10336_c0)
   2 Phosphatidylglycerol dioctadecanoyl => Glycerol + Stearoylcardiolipin (B. subtilis)  (cytosol)

81. 2-Deoxyuridine,2-oxoglutarate:oxygen oxidoreductase (2'-hydroxylating) (rxn01369_c0), EC 1.14.11.3
   CO2 + Succinate + Uridine => O2 + 2-Oxoglutarate + Deoxyuridine  (cytosol)

82. menaquinone biosynthesis protein-related (rxn04675_c0), EC 2.5.1.64, 4.1.1.71, 4.1.3.-
   2-Oxoglutarate + H+ + Isochorismate => CO2 + Pyruvate + SHCHC  (cytosol)

83. 3-deoxy-D-manno-octulosonate D-arabinose-lyase (pyruvate-forming) (rxn01151_c0), EC 4.1.2.23
   Pyruvate + D-Arabinose => KDO  (cytosol)

84. L-Arginine,NADPH:oxygen oxidoreductase (nitric-oxide-forming) (rxn00399_c0), EC 1.14.13.39
   2 H2O + NADP + H+ + 2 Citrulline + 2 NO => NADPH + 3 O2 + 2 L-Arginine  (cytosol)

85. Allantoin amidohydrolase (rxn01748_c0), EC 3.5.2.5
   Allantoate => H2O + Allantoin  (cytosol)

86. rxn00050 (rxn00050_c0), EC 1.14.13.-
   2 Hydantoin-propionate => O2 + 2 H+ + 2 4-Imidazolone-5-propanoate  (cytosol)

87. 5-methyl-3-oxo-hexanoyl-ACP:NADP+ oxidoreductase (rxn05385_c0), EC 1.1.1.0
   NADPH + H+ + 5-methyl-3-oxo-hexanoyl-ACP => NADP + 5-methyl-3-hydroxy-hexanoyl-ACP  (cytosol)

88. 5-methyl-3-hydroxy-hexanoyl-ACP hydro-lyase (rxn05386_c0), EC 4.2.1.0
   5-methyl-3-hydroxy-hexanoyl-ACP => H2O + 5-methyl-trans-hex-2-enoyl-ACP  (cytosol)

89. 5-methyl-trans-hex-2-enoyl-ACP:NADP+ oxidoreductase (A-specific) (rxn05387_c0), EC 1.3.1.0
   NADPH + H+ + 5-methyl-trans-hex-2-enoyl-ACP => NADP + 5-methyl-hexanoyl-ACP  (cytosol)

90. 5-methyl-hexanoyl-ACP:malonyl-[acyl-carrier-protein] C-acyltransferase (decarboxylating) (rxn05388_c0), EC 2.3.1.0
   Malonyl-acyl-carrierprotein- + 5-methyl-hexanoyl-ACP => CO2 + ACP + 7-methyl-3-oxo-octanoyl-ACP  (cytosol)

91. 2-methylbutanoyl-CoA:[acyl-carrier-protein] transferase (rxn05358_c0), EC 2.3.1.0
   2-Methylbutyryl-CoA + ACP => CoA + H+ + 2-methylbutyryl-ACP  (cytosol)

92. 4-methyl-3-oxo-hexanoyl-ACP:malonyl-[acyl-carrier-protein] C-acyltransferase (decarboxylating) (rxn05359_c0), EC 2.3.1.0
   Malonyl-acyl-carrierprotein- + 2-methylbutyryl-ACP => CO2 + ACP + 4-methyl-3-oxo-hexanoyl-ACP  (cytosol)

93. 3-methylbutanoyl-CoA:[acyl-carrier-protein] transferase (rxn05383_c0), EC 2.3.1.0
   Isovaleryl-CoA + ACP => CoA + H+ + isovaleryl-ACP  (cytosol)

94. 3-methylbutanoyl-ACP:malonyl-[acyl-carrier-protein] C-acyltransferase (decarboxylating) (rxn05384_c0), EC 2.3.1.0
   Malonyl-acyl-carrierprotein- + isovaleryl-ACP => CO2 + ACP + 5-methyl-3-oxo-hexanoyl-ACP  (cytosol)

95. 4-methyl-3-oxo-hexanoyl-ACP:NADP+ oxidoreductase (rxn05360_c0), EC 1.1.1.0
   NADPH + H+ + 4-methyl-3-oxo-hexanoyl-ACP => NADP + 4-methyl-3-hydroxy-hexanoyl-ACP  (cytosol)

96. 4-methyl-3-hydroxy-hexanoyl-ACP hydro-lyase (rxn05361_c0), EC 4.2.1.0
   4-methyl-3-hydroxy-hexanoyl-ACP => H2O + 4-methyl-trans-hex-2-enoyl-ACP  (cytosol)

97. 4-methyl-trans-hex-2-enoyl-ACP:NADP+ oxidoreductase (A-specific) (rxn05362_c0), EC 1.3.1.0
   NADPH + H+ + 4-methyl-trans-hex-2-enoyl-ACP => NADP + 4-methyl-hexanoyl-ACP  (cytosol)

98. 4-methyl-hexanoyl-ACP:malonyl-[acyl-carrier-protein] C-acyltransferase (decarboxylating) (rxn05363_c0), EC 2.3.1.0
   Malonyl-acyl-carrierprotein- + 4-methyl-hexanoyl-ACP => CO2 + ACP + 6-methyl-3-oxo-octanoyl-ACP  (cytosol)

99. 6-methyl-3-oxo-octanoyl-ACP:NADP+ oxidoreductase (rxn05364_c0), EC 1.1.1.0
   NADPH + H+ + 6-methyl-3-oxo-octanoyl-ACP => NADP + 6-methyl-3-hydroxy-octanoyl-ACP  (cytosol)

100. 6-methyl-3-hydroxy-octanoyl-ACP hydro-lyase (rxn05365_c0), EC 4.2.1.0
   6-methyl-3-hydroxy-octanoyl-ACP => H2O + 6-methyl-trans-oct-2-enoyl-ACP  (cytosol)

101. 6-methyl-trans-oct-2-enoyl-ACP:NADP+ oxidoreductase (A-specific) (rxn05366_c0), EC 1.3.1.0
   NADPH + H+ + 6-methyl-trans-oct-2-enoyl-ACP => NADP + 6-methyl-octanoyl-ACP  (cytosol)

102. 6-methyl-octanoyl-ACP:malonyl-[acyl-carrier-protein] C-acyltransferase (decarboxylating) (rxn05367_c0), EC 2.3.1.0
   Malonyl-acyl-carrierprotein- + 6-methyl-octanoyl-ACP => CO2 + ACP + 8-methyl-3-oxo-decanoyl-ACP  (cytosol)

103. 8-methyl-3-oxo-decanoyl-ACP:NADP+ oxidoreductase (rxn05368_c0), EC 1.1.1.0
   NADPH + H+ + 8-methyl-3-oxo-decanoyl-ACP => NADP + 8-methyl-3-hydroxy-decanoyl-ACP  (cytosol)

104. 8-methyl-3-hydroxy-decanoyl-ACP hydro-lyase (rxn05369_c0), EC 4.2.1.0
   8-methyl-3-hydroxy-decanoyl-ACP => H2O + 8-methyl-trans-dec-2-enoyl-ACP  (cytosol)

105. 8-methyl-trans-dec-2-enoyl-ACP:NADP+ oxidoreductase (A-specific) (rxn05370_c0), EC 1.3.1.0
   NADPH + H+ + 8-methyl-trans-dec-2-enoyl-ACP => NADP + 8-methyl-decanoyl-ACP  (cytosol)

106. 8-methyl-decanoyl-ACP:malonyl-[acyl-carrier-protein] C-acyltransferase (decarboxylating) (rxn05371_c0), EC 2.3.1.0
   Malonyl-acyl-carrierprotein- + 8-methyl-decanoyl-ACP => CO2 + ACP + 10-methyl-3-oxo-dodecanoyl-ACP  (cytosol)

107. 10-methyl-3-oxo-dodecanoyl-ACP:NADP+ oxidoreductase (rxn05372_c0), EC 1.1.1.0
   NADPH + H+ + 10-methyl-3-oxo-dodecanoyl-ACP => NADP + 10-methyl-3-hydroxy-dodecanoyl-ACP  (cytosol)

108. 10-methyl-3-hydroxy-dodecanoyl-ACP hydro-lyase (rxn05373_c0), EC 4.2.1.0
   10-methyl-3-hydroxy-dodecanoyl-ACP => H2O + 10-methyl-trans-dodec-2-enoyl-ACP  (cytosol)

109. 10-methyl-trans-dodec-2-enoyl-ACP:NADP+ oxidoreductase (A-specific) (rxn05374_c0), EC 1.3.1.0
   NADPH + H+ + 10-methyl-trans-dodec-2-enoyl-ACP => NADP + 10-methyl-dodecanoyl-ACP  (cytosol)

110. 10-methyl-dodecanoyl-ACP:malonyl-[acyl-carrier-protein] C-acyltransferase (decarboxylating) (rxn05375_c0), EC 2.3.1.0
   Malonyl-acyl-carrierprotein- + 10-methyl-dodecanoyl-ACP => CO2 + ACP + 12-methyl-3-oxo-tetra-decanoyl-ACP  (cytosol)

111. 12-methyl-3-oxo-tetra-decanoyl-ACP:NADP+ oxidoreductase (rxn05376_c0), EC 1.1.1.0
   NADPH + H+ + 12-methyl-3-oxo-tetra-decanoyl-ACP => NADP + 12-methyl-3-hydroxy-tetra-decanoyl-ACP  (cytosol)

112. 12-methyl-3-hydroxy-tetra-decanoyl-ACP hydro-lyase (rxn05377_c0), EC 4.2.1.0
   12-methyl-3-hydroxy-tetra-decanoyl-ACP => H2O + 12-methyl-trans-tetra-dec-2-enoyl-ACP  (cytosol)

113. 12-methyl-trans-tetra-dec-2-enoyl-ACP:NADP+ oxidoreductase (A-specific) (rxn05378_c0), EC 1.3.1.0
   NADPH + H+ + 12-methyl-trans-tetra-dec-2-enoyl-ACP => NADP + 12-methyl-tetra-decanoyl-ACP  (cytosol)

114. 12-methyl-tetra-decanoyl-ACP:malonyl-[acyl-carrier-protein] C-acyltransferase (decarboxylating) (rxn05379_c0), EC 2.3.1.0
   Malonyl-acyl-carrierprotein- + 12-methyl-tetra-decanoyl-ACP => CO2 + ACP + 14-methyl-3-oxo-hexa-decanoyl-ACP  (cytosol)

115. 14-methyl-3-oxo-hexa-decanoyl-ACP:NADP+ oxidoreductase (rxn05380_c0), EC 1.1.1.0
   NADPH + H+ + 14-methyl-3-oxo-hexa-decanoyl-ACP => NADP + 14-methyl-3-hydroxy-hexa-decanoyl-ACP  (cytosol)

116. 14-methyl-3-hydroxy-hexa-decanoyl-ACP hydro-lyase (rxn05381_c0), EC 4.2.1.0
   14-methyl-3-hydroxy-hexa-decanoyl-ACP => H2O + 14-methyl-trans-hexa-dec-2-enoyl-ACP  (cytosol)

117. 14-methyl-trans-hexa-dec-2-enoyl-ACP:NADP+ oxidoreductase (A-specific) (rxn05382_c0), EC 1.3.1.0
   NADPH + H+ + 14-methyl-trans-hexa-dec-2-enoyl-ACP => NADP + 14-methyl-hexa-decanoyl-ACP  (cytosol)

118. 14-methyl-hexa-decanoyl-ACP:[acyl-carrier-protein] transferase (rxn05452_c0), EC 2.3.1.0
   CoA + 2 H+ + 14-methyl-hexa-decanoyl-ACP => fa12coa + ACP  (cytosol)

119. 7-methyl-3-oxo-octanoyl-ACP:NADP+ oxidoreductase (rxn05389_c0), EC 1.1.1.0
   NADPH + H+ + 7-methyl-3-oxo-octanoyl-ACP => NADP + 7-methyl-3-hydroxy-octanoyl-ACP  (cytosol)

120. 7-methyl-3-hydroxy-octanoyl-ACP hydro-lyase (rxn05390_c0), EC 4.2.1.0
   7-methyl-3-hydroxy-octanoyl-ACP => H2O + 7-methyl-trans-oct-2-enoyl-ACP  (cytosol)

121. 7-methyl-trans-oct-2-enoyl-ACP:NADP+ oxidoreductase (A-specific) (rxn05391_c0), EC 1.3.1.0
   NADPH + H+ + 7-methyl-trans-oct-2-enoyl-ACP => NADP + 7-methyl-octanoyl-ACP  (cytosol)

122. 7-methyl-octanoyl-ACP:malonyl-[acyl-carrier-protein] C-acyltransferase (decarboxylating) (rxn05392_c0), EC 2.3.1.0
   Malonyl-acyl-carrierprotein- + 7-methyl-octanoyl-ACP => CO2 + ACP + 9-methyl-3-oxo-decanoyl-ACP  (cytosol)

123. 9-methyl-3-oxo-decanoyl-ACP:NADP+ oxidoreductase (rxn05393_c0), EC 1.1.1.0
   NADPH + H+ + 9-methyl-3-oxo-decanoyl-ACP => NADP + 9-methyl-3-hydroxy-decanoyl-ACP  (cytosol)

124. 9-methyl-3-hydroxy-decanoyl-ACP hydro-lyase (rxn05394_c0), EC 4.2.1.0
   9-methyl-3-hydroxy-decanoyl-ACP => H2O + 9-methyl-trans-dec-2-enoyl-ACP  (cytosol)

125. 9-methyl-trans-dec-2-enoyl-ACP:NADP+ oxidoreductase (A-specific) (rxn05395_c0), EC 1.3.1.0
   NADPH + H+ + 9-methyl-trans-dec-2-enoyl-ACP => NADP + 9-methyl-decanoyl-ACP  (cytosol)

126. 9-methyl-decanoyl-ACP:malonyl-[acyl-carrier-protein] C-acyltransferase (decarboxylating) (rxn05396_c0), EC 2.3.1.0
   Malonyl-acyl-carrierprotein- + 9-methyl-decanoyl-ACP => CO2 + ACP + 11-methyl-3-oxo-dodecanoyl-ACP  (cytosol)

127. 11-methyl-3-oxo-dodecanoyl-ACP:NADP+ oxidoreductase (rxn05397_c0), EC 1.1.1.0
   NADPH + H+ + 11-methyl-3-oxo-dodecanoyl-ACP => NADP + 11-methyl-3-hydroxy-dodecanoyl-ACP  (cytosol)

128. 11-methyl-3-hydroxy-dodecanoyl-ACP hydro-lyase (rxn05398_c0), EC 4.2.1.0
   11-methyl-3-hydroxy-dodecanoyl-ACP => H2O + 11-methyl-trans-dodec-2-enoyl-ACP  (cytosol)

129. 11-methyl-trans-dodec-2-enoyl-ACP:NADP+ oxidoreductase (A-specific) (rxn05399_c0), EC 1.3.1.0
   NADPH + H+ + 11-methyl-trans-dodec-2-enoyl-ACP => NADP + 11-methyl-dodecanoyl-ACP  (cytosol)

130. 11-methyl-dodecanoyl-ACP:malonyl-[acyl-carrier-protein] C-acyltransferase (decarboxylating) (rxn05400_c0), EC 2.3.1.0
   Malonyl-acyl-carrierprotein- + 11-methyl-dodecanoyl-ACP => CO2 + ACP + 13-methyl-3-oxo-tetra-decanoyl-ACP  (cytosol)

131. 13-methyl-3-oxo-tetra-decanoyl-ACP:NADP+ oxidoreductase (rxn05401_c0), EC 1.1.1.0
   NADPH + H+ + 13-methyl-3-oxo-tetra-decanoyl-ACP => NADP + 13-methyl-3-hydroxy-tetra-decanoyl-ACP  (cytosol)

132. 13-methyl-3-hydroxy-tetra-decanoyl-ACP hydro-lyase (rxn05402_c0), EC 4.2.1.0
   13-methyl-3-hydroxy-tetra-decanoyl-ACP => H2O + 13-methyl-trans-tetra-dec-2-enoyl-ACP  (cytosol)

133. 13-methyl-trans-tetra-dec-2-enoyl-ACP:NADP+ oxidoreductase (A-specific) (rxn05403_c0), EC 1.3.1.0
   NADPH + H+ + 13-methyl-trans-tetra-dec-2-enoyl-ACP => NADP + 13-methyl-tetra-decanoyl-ACP  (cytosol)

134. 13-methyl-tetra-decanoyl-ACP:malonyl-[acyl-carrier-protein] C-acyltransferase (decarboxylating) (rxn05404_c0), EC 2.3.1.0
   Malonyl-acyl-carrierprotein- + 13-methyl-tetra-decanoyl-ACP => CO2 + ACP + 15-methyl-3-oxo-hexa-decanoyl-ACP  (cytosol)

135. 15-methyl-3-oxo-hexa-decanoyl-ACP:NADP+ oxidoreductase (rxn05405_c0), EC 1.1.1.0
   NADPH + H+ + 15-methyl-3-oxo-hexa-decanoyl-ACP => NADP + 15-methyl-3-hydroxy-hexa-decanoyl-ACP  (cytosol)

136. 15-methyl-3-hydroxy-hexa-decanoyl-ACP hydro-lyase (rxn05406_c0), EC 4.2.1.0
   15-methyl-3-hydroxy-hexa-decanoyl-ACP => H2O + 15-methyl-trans-hexa-dec-2-enoyl-ACP  (cytosol)

137. 15-methyl-trans-hexa-dec-2-enoyl-ACP:NADP+ oxidoreductase (A-specific) (rxn05407_c0), EC 1.3.1.0
   NADPH + H+ + 15-methyl-trans-hexa-dec-2-enoyl-ACP => NADP + 15-methyl-hexa-decanoyl-ACP  (cytosol)

138. 15-methyl-hexa-decanoyl-ACP:[acyl-carrier-protein] transferase (rxn05454_c0), EC 2.3.1.0
   CoA + 2 H+ + 15-methyl-hexa-decanoyl-ACP => fa11coa + ACP  (cytosol)